CMP-3-deoxy-D-manno-octulosonate biosynthesis in an organism or community that the file does not name
Subsystem of MJR8396C (wtscott31/megasphaera-mjr8396c-gem), a genome-scale metabolic model of an organism or community that the file does not name. It holds 4 reactions and 3 genes.

- D-Arabinose5-phosphate <-> D-Ribulose5-phosphate in the cytosol. D-arabinose-5-phosphate aldose-ketose-isomerase (EC 5.3.1.13), encoded by KQ958155_1_32.
- H2O + Phosphoenolpyruvate + D-Arabinose5-phosphate -> Phosphate + 3-Deoxy-D-manno-octulosonate8-phosphate in the cytosol. phosphoenolpyruvate:D-arabinose-5-phosphate C-(1-carboxyvinyl)transferase (phosphate-hydrolysing, 2-carboxy-2-oxoethyl-forming) (EC 2.5.1.55), encoded by KQ958155_1_33.
- H2O + 3-Deoxy-D-manno-octulosonate8-phosphate -> Phosphate + KDO in the cytosol. 3-Deoxy-D-manno-octulosonate-8-phosphate 8-phosphohydrolase (EC 3.1.3.45), no gene assigned.
- CTP + KDO -> PPi + H+ + CMP-KDO in the cytosol. CTP:3-deoxy-D-manno-octulosonate cytidylyltransferase (EC 2.7.7.38), encoded by KQ958155_1_34.